Reactions with no subsystem in an organism or community that the file does not name
Subsystem of AAA278O22Balanced (celawson87/reverseEcology), a genome-scale metabolic model of an organism or community that the file does not name. It holds 12 reactions and 9 genes.

1. UDP-N-acetylmuramoyl-L-alanyl-D-glutamyl-meso-2,6-, EC 6.3.2.10, 6.3.2.15
   ATP + UDP-N-acetylmuramoyl-L-alanyl-D-gamma-glutamyl-meso-2-6-diaminopimelate + Ala-Ala → ADP + H+ + Phosphate + UDP-N-acetylmuramoyl-L-alanyl-D-glutamyl-6-carboxy-L-lysyl-D-alanyl- D-alanine  (cytoplasm)
   Genes: kb|g.236177.CDS.1031

2. Spermidine-ABC transport, EC 3.6.3.31
   ATP [cytoplasm] + H2O [cytoplasm] + Spermidine [extracellular] → ADP [cytoplasm] + H+ [cytoplasm] + Phosphate [cytoplasm] + Spermidine [cytoplasm]
   Genes: unknown gene and kb|g.236177.CDS.372 and kb|g.236177.CDS.371 and unknown genes and kb|g.236177.CDS.370

3. rxn12147, EC 3.7.1.-, 3.7.1.22
   H2O + DKDI → H+ + 5-Deoxy glucuronic acid  (cytoplasm)
   Genes: kb|g.236177.CDS.64

4. rxn12146, EC 5.3.1.-
   5-Deoxy glucuronic acid ⇌ DKH  (cytoplasm)
   Genes: kb|g.236177.CDS.44

5. ATP:5-dehydro-2-deoxy-D-gluconate 6-phosphotransferase, EC 2.7.1.92
   ATP + DKH ⇌ ADP + DKHP  (cytoplasm)
   Genes: unknown gene and kb|g.236177.CDS.44

6. rxn03931, EC 3.7.1.-
   H2O + DKDI → H+ + DKH  (cytoplasm)
   Genes: kb|g.236177.CDS.64

7. L-Proline-ABC transport, EC 3.6.3.22
   ATP [cytoplasm] + H2O [cytoplasm] + L-Proline [extracellular] → ADP [cytoplasm] + H+ [cytoplasm] + Phosphate [cytoplasm] + L-Proline [cytoplasm]
   Genes: kb|g.236177.CDS.589

8. cadmium transport out via ABC system, EC 3.6.3.3, 3.6.3.46, 3.A.3.-.-
   ATP [cytoplasm] + H2O [cytoplasm] + Cd2+ [cytoplasm] → ADP [cytoplasm] + H+ [cytoplasm] + Phosphate [cytoplasm] + Cd2+ [extracellular]
   Genes: kb|g.236177.CDS.174

9. cytosine transport in via proton symport
   H+ [extracellular] + Cytosine [extracellular] ⇌ H+ [cytoplasm] + Cytosine [cytoplasm]
   Genes: kb|g.236177.CDS.904

10. Mercury (Hg+2) ABC transporter
   ATP [cytoplasm] + H2O [cytoplasm] + Hg2+ [cytoplasm] → ADP [cytoplasm] + H+ [cytoplasm] + Phosphate [cytoplasm] + Hg2+ [extracellular]
   Genes: kb|g.236177.CDS.174

11. Lead (Pb+2) ABC transporter
   ATP [cytoplasm] + H2O [cytoplasm] + Pb [cytoplasm] → ADP [cytoplasm] + H+ [cytoplasm] + Phosphate [cytoplasm] + Pb [extracellular]
   Genes: kb|g.236177.CDS.174

12. Putrescine-ABC transport, EC 3.6.3.31
   ATP [cytoplasm] + H2O [cytoplasm] + Putrescine [extracellular] → ADP [cytoplasm] + H+ [cytoplasm] + Phosphate [cytoplasm] + Putrescine [cytoplasm]
   Genes: unknown gene and kb|g.236177.CDS.372 and kb|g.236177.CDS.371 and unknown genes and kb|g.236177.CDS.370

Genes: kb|g.236177.CDS.1031, kb|g.236177.CDS.372, kb|g.236177.CDS.371, kb|g.236177.CDS.370, kb|g.236177.CDS.64, kb|g.236177.CDS.44, kb|g.236177.CDS.589, kb|g.236177.CDS.174, kb|g.236177.CDS.904